MAG4 (Sahak212/metabolic_models): trans-caffeate degradation (aerobic)
Organism: an organism or community that the file does not name
6 reactions and 5 genes.

1. 4-Coumarate:CoA ligase (AMP-forming) (rxn01182_c0), EC 6.2.1.12
   ATP + CoA + 4-Coumarate => PPi + H+ + AMP + 4-Coumaroyl-CoA  (cytosol)
   Genes: contig_4_25535_27625

2. Caffeate:CoA ligase (AMP-forming) (rxn01427_c0), EC 6.2.1.12
   ATP + CoA + Caffeate => PPi + H+ + AMP + Caffeoyl-CoA  (cytosol)
   Genes: contig_4_25535_27625

3. Ferulate:CoA ligase (AMP-forming) (rxn01571_c0), EC 6.2.1.34
   ATP + CoA + Ferulate => PPi + H+ + AMP + Feruloyl-CoA  (cytosol)
   Genes: contig_1_38760_37165 or contig_2_708252_709658 or contig_2_866270_867724 or contig_3_343738_345120 or contig_4_25535_27625

4. Sinapate:CoA ligase (AMP-forming) (rxn01590_c0), EC 6.2.1.12
   ATP + CoA + Sinapate => PPi + H+ + AMP + Sinapoyl-CoA  (cytosol)
   Genes: contig_4_25535_27625

5. trans-Cinnamate:CoA ligase (AMP-forming) (rxn01613_c0), EC 6.2.1.12
   ATP + CoA + (E)-Cinnamate => PPi + H+ + AMP + Cinnamoyl-CoA  (cytosol)
   Genes: contig_4_25535_27625

6. 4-coumarate:CoA ligase (AMP-forming) (rxn04437_c0), EC 6.2.1.12
   ATP + CoA + 5-Hydroxyferulate => PPi + AMP + 5-Hydroxyferuloyl-CoA  (cytosol)
   Genes: contig_4_25535_27625

Genes: contig_4_25535_27625, contig_1_38760_37165, contig_2_708252_709658, contig_2_866270_867724, contig_3_343738_345120